Vitamin B6 metabolism in Bacillus thuringiensis (strain BMB171)
Subsystem of Path2Models BMID000000141257, a genome-scale metabolic model of Bacillus thuringiensis (strain BMB171). It holds 16 reactions and 9 genes.
The model assigns no subsystems; reactions are grouped by the KEGG pathway of their KEGG reaction, so a group may be only a fragment of its pathway. Arrows are two-way because the pipeline did not curate directions.

reaction | equation | compartment | EC | gene rule | PMID
ATP:pyridoxal 5'-phosphotransferase | H(+) + pyridoxamine 5'-phosphate(1-) + ADP <-> ATP + pyridoxaminium(1+) | intracellular | 2.7.1.35 | BMB171_C5007 or MetaCyc_GJBQ_5152_MONOMER | -
pyridoxamine-5'-phosphate phosphohydrolase | H2O + pyridoxamine 5'-phosphate(1-) <-> pyridoxaminium(1+) + phosphate | intracellular | 3.1.3.74 | BMB171_C5007 | -
ATP:pyridoxine 5'-phosphotransferase | H(+) + pyridoxine 5'-phosphate(2-) + ADP <-> ATP + pyridoxine | intracellular | 2.7.1.-, 2.7.1.35 | BMB171_C5007 or MetaCyc_GJBQ_5152_MONOMER | -
pyridoxine-5'-phosphate phosphohydrolase | H2O + pyridoxine 5'-phosphate(2-) <-> pyridoxine + phosphate | intracellular | 3.1.3.74 | BMB171_C5007 | -
Pyridoxine 5-phosphate:oxygen oxidoreductase | dioxygen + pyridoxine 5'-phosphate(2-) <-> pyridoxal 5'-phosphate + hydrogen peroxide | intracellular | 1.4.3.5 | - | -
Pyridoxal 5-phosphate synthase | H(+) + pyridoxal 5'-phosphate + 3 H2O + L-glutamate + phosphate <-> D-ribulose 5-phosphate(2-) + L-glutamine zwitterion + D-glyceraldehyde 3-phosphate | intracellular | 4.3.3.6 | BMB171_C0011 or BMB171_C0010 | -
ATP:pyridoxal 5'-phosphotransferase | H(+) + pyridoxal 5'-phosphate + ADP <-> ATP + pyridoxal | intracellular | 2.7.1.35 | BMB171_C5007 or MetaCyc_GJBQ_5152_MONOMER | -
pyridoxal-5'-phosphate phosphohydrolase | pyridoxal + phosphate <-> pyridoxal 5'-phosphate + H2O | intracellular | 3.1.3.74 | BMB171_C5007 | -
Pyridoxamine-5'-phosphate:oxygen oxidoreductase (deaminating) | H2O + pyridoxamine 5'-phosphate(1-) + dioxygen <-> NH4(+) + pyridoxal 5'-phosphate + hydrogen peroxide | intracellular | 1.4.3.5 | - | -
R07406 | 2 H(+) + (2S)-2-amino-3-oxo-4-(phosphonatooxy)butanoate <-> 3-ammonio-2-oxopropyl phosphate(1-) + CO(2) | intracellular | 1.1.1.262 | - | -
pyridoxine 5'-phosphate synthase | H(+) + 2 H2O + pyridoxine 5'-phosphate(2-) + phosphate <-> 3-ammonio-2-oxopropyl phosphate(1-) + 1-deoxy-D-xylulose 5-phosphate(2-) | intracellular | 2.6.99.2 | - | -
O-Phospho-4-hydroxy-L-threonine phospho-lyase (adding water) | H2O + 4-(phosphonooxy)-L-threonine <-> 4-hydroxy-L-threonine + phosphate | intracellular | 4.2.3.1 | BMB171_C1753 | -
O-Phospho-4-hydroxy-L-threonine:2-oxoglutarate aminotransferase | 2-oxoglutarate + 4-(phosphonooxy)-L-threonine <-> (R)-3-hydroxy-2-oxo-4-(phosphonatoooxy)butanoate + L-glutamate | intracellular | 2.6.1.52 | BMB171_C2920 or MetaCyc_GJBQ_3035_MONOMER | -
4-phospho-D-erythronate:NAD+ 2-oxidoreductase | H(+) + NADH(2-) + (R)-3-hydroxy-2-oxo-4-(phosphonatoooxy)butanoate <-> 4-O-phosphonato-D-erythronate(3-) + NAD(+) | intracellular | 1.1.1.290 | MetaCyc_GJBQ_3034_MONOMER | -
D-erythrose 4-phosphate:NAD+ oxidoreductase | H2O + D-erythrose 4-phosphate(2-) + NAD(+) <-> 2 H(+) + NADH(2-) + 4-O-phosphonato-D-erythronate(3-) | intracellular | 1.2.1.72 | MetaCyc_GJBQ_4345_MONOMER | -
NAD-dependent threonine 4-phosphate dehydrogenase | 2 H(+) + NADH(2-) + (2S)-2-amino-3-oxo-4-(phosphonatooxy)butanoate <-> 4-(phosphonooxy)-L-threonine + NAD(+) | intracellular | 1.1.1.262 | - | -

Genes: BMB171_C0011, BMB171_C0010, BMB171_C5007, MetaCyc_GJBQ_5152_MONOMER, BMB171_C1753, BMB171_C2920, MetaCyc_GJBQ_3035_MONOMER, MetaCyc_GJBQ_4345_MONOMER, MetaCyc_GJBQ_3034_MONOMER